Glutamate metabolism in an organism or community that the file does not name
Subsystem of SRR9220221.asm1 (Gibbons-Lab/2021_microbiome_course_data), a genome-scale metabolic model of an organism or community that the file does not name. It holds 9 reactions and 20 genes.
The model file names no subsystems; reactions are grouped by the subsystem or pathway that their identifiers have in BiGG, VMH, KEGG or MetaCyc, so a group may be only a fragment of its pathway.

reaction | equation | compartment | EC | gene rule | PMID
Glutaminase | L-Glutamine + H2O => L-Glutamate + Ammonium | periplasm | 1.4.1.13, 1.4.7.1, 3.5.1.2, 3.5.1.38, 4.3.3.6, 6.3.4.2, 6.3.5.2, 6.3.5.4, 6.3.5.5 | k141_103_75 or k141_28_33 | -
UDP N acetylglucosamine diphosphorylase | N-Acetyl-D-glucosamine 1-phosphate + H+ + UTP <=> Diphosphate + UDP-N-acetyl-D-galactosamine | cytosol | 2.7.7.23 | k141_16_17 | -
Glutamine synthetase | ATP + L-Glutamate + Ammonium => ADP + L-Glutamine + H+ + Phosphate | cytosol | 6.3.1.2 | k141_234_48 or k141_269_29 | -
Glutaminase | L-Glutamine + H2O => L-Glutamate + Ammonium | cytosol | 1.4.1.13, 1.4.7.1, 3.5.1.2, 3.5.1.38, 4.3.3.6, 6.3.4.2, 6.3.5.2, 6.3.5.4, 6.3.5.5 | k141_103_119 or k141_111_15 or k141_140_51 or k141_140_9 or k141_219_32 or k141_273_78 or k141_273_79 or k141_28_33 | -
Glutamate Decarboxylase | L-Glutamate + H+ => 4-Aminobutanoate + CO2 | cytosol | 4.1.1.15 | k141_28_14 or k141_99_1 | -
Glutamate dehydrogenase  NAD | L-Glutamate + H2O + NAD+ <=> 2-Oxoglutarate + H+ + NADH + Ammonium | cytosol | 1.4.1.2, 1.4.1.3, 1.4.1.4 | k141_103_70 | -
Glutamate dehydrogenase (NADP) | L-Glutamate + H2O + NADP+ <=> 2-Oxoglutarate + H+ + NADPH + Ammonium | cytosol | 1.4.1.13, 1.4.1.3, 1.4.1.4 | k141_103_70 or (k141_72_10 and k141_72_11) | -
Glutamate synthase  NADH2 | 2-Oxoglutarate + L-Glutamine + H+ + NADH => 2 L-Glutamate + NAD+ | cytosol | 1.4.1.14 | k141_140_9 or k141_231_60 or k141_72_11 or (k141_72_10 and k141_72_11) or (k141_145_28 and k141_48_19 and k141_72_11) | -
Glutamate synthase (NADPH) | 2-Oxoglutarate + L-Glutamine + H+ + NADPH => 2 L-Glutamate + NADP+ | cytosol | 1.4.1.13 | k141_140_9 or k141_231_60 or k141_72_10 or k141_72_11 or (k141_72_10 and k141_72_11) | -

Genes: k141_234_48, k141_269_29, k141_28_14, k141_99_1, k141_103_70, k141_72_10, k141_72_11, k141_103_119, k141_111_15, k141_140_51, k141_140_9, k141_219_32, k141_273_78, k141_273_79, k141_28_33, k141_103_75, k141_231_60, k141_145_28, k141_48_19, k141_16_17